bin8.mdl (vicru93/Community-scale-metabolic-modelling-in-AD): Tyrosine metabolism
Organism: an organism or community that the file does not name
3 reactions and 3 genes.
The model file names no subsystems; reactions are grouped by the subsystem or pathway that their identifiers have in BiGG, VMH, KEGG or MetaCyc, so a group may be only a fragment of its pathway.

- O2 + Homogentisate -> H+ + 4-Maleylacetoacetate in the cytosol. Homogentisate:oxygen 1,2-oxidoreductase (decyclizing) (EC 1.13.11.5), encoded by bin8_IDBA_re-assembly_contigs.fa_assembly.RAST.CDS.1984_mRNA and bin8_IDBA_re-assembly_contigs.fa_assembly.RAST.CDS.1984. Rhea 15450, 15452; KEGG R02519; MetaNetX MNXR100628.
- H+ + L-Tyrosine -> CO2 + Tyramine in the cytosol. L-tyrosine carboxy-lyase (tyramine-forming) (EC 4.1.1.25, 4.1.1.28), encoded by bin8_IDBA_re-assembly_contigs.fa_assembly.RAST.CDS.1670. Rhea 14346, 14348; KEGG R00736; MetaNetX MNXR104990.
- H+ + L-Dopa -> CO2 + Dopamine in the cytosol. 3,4-Dihydroxy-L-phenylalanine carboxy-lyase (EC 4.1.1.25, 4.1.1.28), encoded by bin8_IDBA_re-assembly_contigs.fa_assembly.RAST.CDS.1670. Rhea 12275, 12273; KEGG R02080; MetaNetX MNXR107302.

Genes: bin8_IDBA_re-assembly_contigs.fa_assembly.RAST.CDS.1984_mRNA, bin8_IDBA_re-assembly_contigs.fa_assembly.RAST.CDS.1984, bin8_IDBA_re-assembly_contigs.fa_assembly.RAST.CDS.1670